One subsystem of A. oryzae genome-scale model (opencobra/cobratoolbox), a genome-scale metabolic model of an organism or community that the file does not name: 23 reactions and 19 genes.

reaction | equation | compartment | EC | gene rule | PMID
Serine palmitoyltransferase | palmitoyl-CoA_C37H66N7O17P3S + L-serine_C3H7NO3 => CO2_CO2 + coenzyme A_C21H36N7O16P3S + 3-dehydrosphinganine_C18H37NO2 | cytosol | 2.3.1.50 | AO090001000375 | -
3-ketosphinganine reductase | 3-dehydrosphinganine_C18H37NO2 + NADPH_C21H30N7O17P3 => sphinganine_C18H39NO2 + NADP(+)_C21H28N7O17P3 | cytosol | 1.1.1.102 | AO090038000292 | -
Sphinganine kinase | ATP_C10H16N5O13P3 + sphinganine_C18H39NO2 => ADP_C10H15N5O10P2 + sphinganine 1-phosphate_C18H40NO5P | cytosol | 2.7.1.91 | AO090038000306 | -
Sphingosine-1-phosphate lyase | sphinganine 1-phosphate_C18H40NO5P => hexadecanal_C16H32O + ethanolamine phosphate_C2H8NO4P | cytosol | 4.1.2.27 | AO090003001164 | -
Sphingosine-1-phosphate lyase | sphinganine 1-phosphate_C18H40NO5P => hexadecanal_C16H32O + ethanolamine phosphate_C2H8NO4P | cytosol | 4.1.2.27 | AO090010000721 | -
Glucose-6-phosphatase | sphinganine 1-phosphate_C18H40NO5P => phosphate_H3O4P + sphinganine_C18H39NO2 | cytosol | 3.1.3.- | AO090113000120 | -
Sphingolipid hydroxylase | NADPH_C21H30N7O17P3 + oxygen + sphinganine_C18H39NO2 => phytosphingosine_C18H39NO3 + NADP(+)_C21H28N7O17P3 | cytosol | - | AO090005000995 | -
Sphinganine kinase | ATP_C10H16N5O13P3 + phytosphingosine_C18H39NO3 => ADP_C10H15N5O10P2 + phytosphingosine 1-phosphate_C18H40NO6P | cytosol | 2.7.1.91 | AO090038000306 | -
Sphingosine-1-phosphate lyase | phytosphingosine 1-phosphate_C18H40NO6P => hexadecanal_C16H32O + ethanolamine phosphate_C2H8NO4P | cytosol | 4.1.2.27 | AO090003001164 | -
Sphingosine-1-phosphate lyase | phytosphingosine 1-phosphate_C18H40NO6P => hexadecanal_C16H32O + ethanolamine phosphate_C2H8NO4P | cytosol | 4.1.2.27 | AO090010000721 | -
Ceramide synthase | acyl CoAs + phytosphingosine_C18H39NO3 => dihydroceramides_C19H38NO3R + coenzyme A_C21H36N7O16P3S | cytosol | 2.3.1.24 | AO090023000242 | -
Ceramide hydroxylase | dihydroceramides_C19H38NO3R + NADPH_C21H30N7O17P3 + oxygen => phytoceramides_C19H38NO4R + NADP(+)_C21H28N7O17P3 | cytosol | - | AO090005001117 | -
MIP2C synthase | phytoceramides_C19H38NO4R + 1-phosphatidyl-1D-myo-inositols_C11H17O13PR2 => inositol phosphorylceramide | cytosol | 2.4.1.- | AO090003000518 | -
MIPC synthase | GDP-mannose_C16H25N5O16P2 + inositol phosphorylceramide => mannose-inositol-P-ceramide | cytosol | 2.4.1.- | AO090701000073 | -
MIP2C synthase | mannose-inositol-P-ceramide + 1-phosphatidyl-1D-myo-inositols_C11H17O13PR2 => inositol-mannose-P-inositol-P-D-ceramide | cytosol | 2.4.1.- | AO090003000518 | -
MIPC synthase | GDP-mannose_C16H25N5O16P2 + inositol phosphorylceramide => mannose-inositol-P-ceramide | cytosol | 2.4.1.- | AO090005001189 | -
Fatty acid desaturase | dihydroceramides_C19H38NO3R => ceramides_C19H36NO3R | cytosol | 1.14.-.- | AO090023000893 | -
ceramide glucosyltransferase | ceramides_C19H36NO3R + UDP-glucose_C15H24N2O17P2 => glucosylceramide_C25H46NO8R + UDP_C9H14N2O12P2 | cytosol | 2.4.1.80 | AO090020000582 | -
Serine palmitoyltransferase | palmitoyl-CoA_C37H66N7O17P3S + L-serine_C3H7NO3 => CO2_CO2 + coenzyme A_C21H36N7O16P3S + 3-dehydrosphinganine_C18H37NO2 | cytosol | 2.3.1.50 | AO090009000484 | -
Sphingomyelin phosphodiesterase | H2O_H2O + ceramide phosphocholines => ceramides_C19H36NO3R + choline phosphate_C5H14NO4P | cytosol | 3.1.4.12 | AO090003000091 | -
Sphingomyelin phosphodiesterase | H2O_H2O + ceramide phosphocholines => ceramides_C19H36NO3R + choline phosphate_C5H14NO4P | cytosol | 3.1.4.12 | AO090701000789 | -
Sphingomyelin phosphodiesterase | H2O_H2O + ceramide phosphocholines => ceramides_C19H36NO3R + choline phosphate_C5H14NO4P | cytosol | 3.1.4.12 | AO090023000919 | -
Arylsulfatase | H2O_H2O + galactosylceramide sulfates_C25H46NO11SR => galactocyl ceremide + sulfate_H2O4S | cytosol | 3.1.6.1 | AO090120000416 | -

Subsystem: Sphingoglycolipid metabolism